ecModel_batch (SysBioChalmers/EnzymeConstrained_humanModels): Transport, extracellular (part 9 of 16)
Organism: Homo sapiens
3225 reactions and 348 genes.
The model file names no subsystems; reactions are grouped by the subsystem or pathway that their identifiers have in BiGG, VMH, KEGG or MetaCyc, so a group may be only a fragment of its pathway.

- leucine [extracellular] + Na+ [extracellular] + threonine [cytosol] → leucine [cytosol] + Na+ [cytosol] + threonine [extracellular]. HMR_5734, encoded by SLC7A6.
- leucine [cytosol] + Na+ [extracellular] + serine [extracellular] → leucine [extracellular] + Na+ [cytosol] + serine [cytosol]. HMR_5640, encoded by SLC7A6 or SLC7A5.
- isoleucine [cytosol] + leucine [extracellular] + Na+ [extracellular] → isoleucine [extracellular] + leucine [cytosol] + Na+ [cytosol]. HMR_5736, encoded by SLC7A6.
- isoleucine [extracellular] + lysine [cytosol] + Na+ [extracellular] → isoleucine [cytosol] + lysine [extracellular] + Na+ [cytosol]. HMR_5902, encoded by SLC7A6.
- isoleucine [cytosol] + methionine [extracellular] + Na+ [extracellular] → isoleucine [extracellular] + methionine [cytosol] + Na+ [cytosol]. HMR_5661, encoded by SLC7A6 or SLC7A5.
- isoleucine [extracellular] + Na+ [extracellular] + ornithine [cytosol] → isoleucine [cytosol] + Na+ [cytosol] + ornithine [extracellular]. HMR_5904, encoded by SLC7A6.
- isoleucine [cytosol] + Na+ [extracellular] + tryptophan [extracellular] → isoleucine [extracellular] + Na+ [cytosol] + tryptophan [cytosol]. HMR_5676, encoded by SLC7A6 or SLC7A5.
- chloride [extracellular] + isoleucine [extracellular] + 2 Na+ [extracellular] → chloride [cytosol] + isoleucine [cytosol] + 2 Na+ [cytosol]. HMR_9594, encoded by SLC6A9.
- isoleucine [cytosol] + Na+ [extracellular] + phenylalanine [extracellular] → isoleucine [extracellular] + Na+ [cytosol] + phenylalanine [cytosol]. HMR_5691, encoded by SLC7A6.
- isoleucine [extracellular] → isoleucine [cytosol]. Transport of L-Isoleucine  via Diffusion (EC 1.11.1.8), encoded by SLC43A1 or SLC43A2.
- isoleucine [cytosol] + Na+ [extracellular] + tyrosine [extracellular] → isoleucine [extracellular] + Na+ [cytosol] + tyrosine [cytosol]. HMR_5706, encoded by SLC7A6.
- isoleucine [extracellular] + leucine [cytosol] → isoleucine [cytosol] + leucine [extracellular]. Transport of L-Isoleucine by Lat1 in Association with 4F2Hc, encoded by SLC7A5 or SLC3A2.
- isoleucine [cytosol] + Na+ [extracellular] + proline [extracellular] → isoleucine [extracellular] + Na+ [cytosol] + proline [cytosol]. HMR_5751, encoded by SLC7A6.
- isoleucine [extracellular] + phenylalanine [cytosol] → isoleucine [cytosol] + phenylalanine [extracellular]. Transport of L-Isoleucine and L-Phenylalanine l by Lat2, encoded by SLC7A8 or SLC3A2.
- isoleucine [cytosol] + Na+ [extracellular] + valine [extracellular] → isoleucine [extracellular] + Na+ [cytosol] + valine [cytosol]. HMR_5781, encoded by SLC7A6.
- chloride [extracellular] + isoleucine [extracellular] + Na+ [extracellular] → chloride [cytosol] + isoleucine [cytosol] + Na+ [cytosol]. Iso-Leucine Transport by B0At3, encoded by CLTRN.
- isoleucine [cytosol] + Na+ [extracellular] + threonine [extracellular] → isoleucine [extracellular] + Na+ [cytosol] + threonine [cytosol]. HMR_5796, encoded by SLC7A6.
- isoleucine [extracellular] → isoleucine [cytosol]. (reversible), encoded by SLC7A2 or SLC7A8 or SLC7A5 or SLC36A1 or SLC7A1 or SLC43A1 or SLC7A7 or SLC7A3 or SLC43A2 or SLC3A2.
- isoleucine [cytosol] + lysine [extracellular] → isoleucine [extracellular] + lysine [cytosol]. HMR_5922, encoded by SLC7A9 or SLC7A6 or SLC3A1.
- isoleucine [extracellular] + serine [cytosol] → isoleucine [cytosol] + serine [extracellular]. (reversible), encoded by SLC7A5.
- isoleucine [cytosol] + ornithine [extracellular] → isoleucine [extracellular] + ornithine [cytosol]. HMR_5954, encoded by SLC7A9 or SLC7A6 or SLC3A1.
- isoleucine [extracellular] + methionine [cytosol] → isoleucine [cytosol] + methionine [extracellular]. (reversible), encoded by SLC7A5.
- glycine [extracellular] + isoleucine [cytosol] → glycine [cytosol] + isoleucine [extracellular]. (reversible), encoded by SLC7A5.
- isoleucine [extracellular] + tryptophan [cytosol] → isoleucine [cytosol] + tryptophan [extracellular]. (reversible), encoded by SLC7A5 or ABCA1.
- alanine [extracellular] + isoleucine [cytosol] → alanine [cytosol] + isoleucine [extracellular]. (reversible), encoded by SLC7A5.
- isoleucine [extracellular] + phenylalanine [cytosol] → isoleucine [cytosol] + phenylalanine [extracellular]. (reversible), encoded by SLC7A5 or ABCA1.
- glutamine [extracellular] + isoleucine [cytosol] → glutamine [cytosol] + isoleucine [extracellular]. (reversible), encoded by SLC7A5.
- isoleucine [extracellular] + tyrosine [cytosol] → isoleucine [cytosol] + tyrosine [extracellular]. (reversible), encoded by SLC7A5.
- cysteine [extracellular] + isoleucine [cytosol] → cysteine [cytosol] + isoleucine [extracellular]. (reversible), encoded by SLC7A5.
- isoleucine [extracellular] + leucine [cytosol] → isoleucine [cytosol] + leucine [extracellular]. (reversible), encoded by SLC7A5.
- asparagine [extracellular] + isoleucine [cytosol] → asparagine [cytosol] + isoleucine [extracellular]. (reversible), encoded by SLC7A5.
- isoleucine [extracellular] + proline [cytosol] → isoleucine [cytosol] + proline [extracellular]. (reversible), encoded by SLC7A5.
- homoserine [extracellular] + isoleucine [cytosol] → homoserine [cytosol] + isoleucine [extracellular]. (reversible), encoded by SLC7A5.
- alanine [extracellular] + homoserine [cytosol] → alanine [cytosol] + homoserine [extracellular]. (reversible), encoded by SLC7A5.
- homoserine [extracellular] + tyrosine [cytosol] → homoserine [cytosol] + tyrosine [extracellular]. (reversible), encoded by SLC7A5.
- glutamine [extracellular] + homoserine [cytosol] → glutamine [cytosol] + homoserine [extracellular]. (reversible), encoded by SLC7A5.
- homoserine [extracellular] + leucine [cytosol] → homoserine [cytosol] + leucine [extracellular]. (reversible), encoded by SLC7A5.
- cysteine [extracellular] + homoserine [cytosol] → cysteine [cytosol] + homoserine [extracellular]. (reversible), encoded by SLC7A5.
- homoserine [extracellular] + proline [cytosol] → homoserine [cytosol] + proline [extracellular]. (reversible), encoded by SLC7A5.
- asparagine [extracellular] + homoserine [cytosol] → asparagine [cytosol] + homoserine [extracellular]. (reversible), encoded by SLC7A5.
- homoserine [extracellular] + valine [cytosol] → homoserine [cytosol] + valine [extracellular]. (reversible), encoded by SLC7A5.
- homoserine [cytosol] + isoleucine [extracellular] → homoserine [extracellular] + isoleucine [cytosol]. Amino Acid-Polyamine-Organocation (Apc) Tcdb:2.A.3.8.1 (reversible), encoded by SLC7A5.
- homoserine [extracellular] + threonine [cytosol] → homoserine [cytosol] + threonine [extracellular]. (reversible), encoded by SLC7A5.
- homoserine [cytosol] → homoserine [extracellular]. Major Facilitator (Mfs) Tcdb:2.A.1.44.1 (reversible), encoded by SLC43A1.
- threonine [extracellular] → threonine [cytosol]. HMR_5091, encoded by SLC7A2 or SLC7A8 or SLC7A5 or SLC36A1 or SLC7A10 or SLC7A1 or SLC43A1 or SLC7A7 or SLC7A3 or SLC43A2 or SLC3A2.
- threonine [cytosol] + tryptophan [extracellular] → threonine [extracellular] + tryptophan [cytosol]. HMR_5530, encoded by SLC7A5 or ABCA1.
- Na+ [extracellular] + threonine [extracellular] → Na+ [cytosol] + threonine [cytosol]. HMR_5326, encoded by SLC6A15 or SLC38A1 or SLC38A2 or SLC38A4.
- threonine [cytosol] + tyrosine [extracellular] → threonine [extracellular] + tyrosine [cytosol]. HMR_5547, encoded by SLC7A5 or SLC4A5.
- serine [cytosol] + threonine [extracellular] → serine [extracellular] + threonine [cytosol]. HMR_5509, encoded by SLC7A5.
- phenylalanine [cytosol] + serine [extracellular] → phenylalanine [extracellular] + serine [cytosol]. HMR_5502, encoded by SLC7A5.
- Na+ [extracellular] + phenylalanine [extracellular] + serine [cytosol] → Na+ [cytosol] + phenylalanine [cytosol] + serine [extracellular]. HMR_5680, encoded by SLC7A6.
- phenylalanine [cytosol] + tryptophan [extracellular] → phenylalanine [extracellular] + tryptophan [cytosol]. HMR_5523, encoded by SLC7A5.
- methionine [cytosol] + Na+ [extracellular] + phenylalanine [extracellular] → methionine [extracellular] + Na+ [cytosol] + phenylalanine [cytosol]. HMR_5681, encoded by SLC7A6.
- methionine [extracellular] + Na+ [extracellular] + proline [cytosol] → methionine [cytosol] + Na+ [cytosol] + proline [extracellular]. HMR_5656, encoded by SLC7A6 or SLC7A5.
- methionine [cytosol] + Na+ [extracellular] + serine [extracellular] → methionine [extracellular] + Na+ [cytosol] + serine [cytosol]. HMR_5635, encoded by SLC7A6 or SLC7A5.
- methionine [extracellular] + Na+ [extracellular] + valine [cytosol] → methionine [cytosol] + Na+ [cytosol] + valine [extracellular]. HMR_5658, encoded by SLC7A6 or SLC7A5.
- methionine [cytosol] + Na+ [extracellular] + tryptophan [extracellular] → methionine [extracellular] + Na+ [cytosol] + tryptophan [cytosol]. HMR_5666, encoded by SLC7A6 or SLC7A5.
- methionine [extracellular] + Na+ [extracellular] + threonine [cytosol] → methionine [cytosol] + Na+ [cytosol] + threonine [extracellular]. HMR_5659, encoded by SLC7A6 or SLC7A5.
- methionine [cytosol] + Na+ [extracellular] + tyrosine [extracellular] → methionine [extracellular] + Na+ [cytosol] + tyrosine [cytosol]. HMR_5696, encoded by SLC7A6.
- methionine [extracellular] + Na+ [extracellular] + ornithine [cytosol] → methionine [cytosol] + Na+ [cytosol] + ornithine [extracellular]. HMR_5849, encoded by SLC7A6.
- methionine [cytosol] + Na+ [extracellular] + proline [extracellular] → methionine [extracellular] + Na+ [cytosol] + proline [cytosol]. HMR_5741, encoded by SLC7A6.
- chloride [extracellular] + methionine [extracellular] + 2 Na+ [extracellular] → chloride [cytosol] + methionine [cytosol] + 2 Na+ [cytosol]. HMR_9597, encoded by SLC6A9.
- methionine [cytosol] + Na+ [extracellular] + valine [extracellular] → methionine [extracellular] + Na+ [cytosol] + valine [cytosol]. HMR_5771, encoded by SLC7A6.
- methionine [extracellular] → methionine [cytosol]. L-Methionine Transport via Diffusion (Extracellular to Cytosol) (EC 6.2.1.4), encoded by SLC43A1 or SLC43A2.
- methionine [cytosol] + Na+ [extracellular] + threonine [extracellular] → methionine [extracellular] + Na+ [cytosol] + threonine [cytosol]. HMR_5786, encoded by SLC7A6.
- methionine [extracellular] + tryptophan [cytosol] → methionine [cytosol] + tryptophan [extracellular]. Amino Acid-Polyamine-Organocation (Apc) Tcdb:2.A.3.8.1, encoded by SLC7A5.
- methionine [cytosol] + ornithine [extracellular] → methionine [extracellular] + ornithine [cytosol]. HMR_5943, encoded by SLC7A9 or SLC7A6 or SLC3A1.
- methionine [extracellular] + phenylalanine [cytosol] → methionine [cytosol] + phenylalanine [extracellular]. Amino Acid-Polyamine-Organocation (Apc) Tcdb:2.A.3.8.1, encoded by SLC7A5.
- leucine [extracellular] + methionine [cytosol] → leucine [cytosol] + methionine [extracellular]. (reversible), encoded by SLC7A5 or SLC3A2.
- leucine [cytosol] + Na+ [extracellular] + tryptophan [extracellular] → leucine [extracellular] + Na+ [cytosol] + tryptophan [cytosol]. HMR_5670, encoded by SLC7A6 or SLC7A5.
- leucine [extracellular] + lysine [cytosol] + Na+ [extracellular] → leucine [cytosol] + lysine [extracellular] + Na+ [cytosol]. HMR_5872, encoded by SLC7A6.
- leucine [cytosol] + Na+ [extracellular] + phenylalanine [extracellular] → leucine [extracellular] + Na+ [cytosol] + phenylalanine [cytosol]. HMR_5685, encoded by SLC7A6.
- leucine [extracellular] + Na+ [extracellular] + ornithine [cytosol] → leucine [cytosol] + Na+ [cytosol] + ornithine [extracellular]. HMR_5874, encoded by SLC7A6.
- leucine [cytosol] + Na+ [extracellular] + tyrosine [extracellular] → leucine [extracellular] + Na+ [cytosol] + tyrosine [cytosol]. HMR_5700, encoded by SLC7A6.
- chloride [extracellular] + leucine [extracellular] + 2 Na+ [extracellular] → chloride [cytosol] + leucine [cytosol] + 2 Na+ [cytosol]. HMR_9595, encoded by SLC6A9.
- leucine [cytosol] + Na+ [extracellular] + proline [extracellular] → leucine [extracellular] + Na+ [cytosol] + proline [cytosol]. HMR_5746, encoded by SLC7A6.
- leucine [extracellular] → leucine [cytosol]. Transport of L-Leucine  via Diffusion (EC 1.1.1.27), encoded by SLC43A1 or SLC43A2.
- leucine [cytosol] + Na+ [extracellular] + valine [extracellular] → leucine [extracellular] + Na+ [cytosol] + valine [cytosol]. HMR_5776, encoded by SLC7A6.
- leucine [extracellular] + proline [cytosol] → leucine [cytosol] + proline [extracellular]. Amino Acid-Polyamine-Organocation (Apc) Tcdb:2.A.3.8.1, encoded by SLC7A5.
- leucine [cytosol] + Na+ [extracellular] + threonine [extracellular] → leucine [extracellular] + Na+ [cytosol] + threonine [cytosol]. HMR_5791, encoded by SLC7A6.
- leucine [extracellular] + valine [cytosol] → leucine [cytosol] + valine [extracellular]. Amino Acid-Polyamine-Organocation (Apc) Tcdb:2.A.3.8.1, encoded by SLC7A5.
- leucine [cytosol] + ornithine [extracellular] → leucine [extracellular] + ornithine [cytosol]. HMR_5948, encoded by SLC7A9 or SLC7A6 or SLC3A1.
- leucine [extracellular] + threonine [cytosol] → leucine [cytosol] + threonine [extracellular]. Amino Acid-Polyamine-Organocation (Apc) Tcdb:2.A.3.8.1, encoded by SLC7A5.
- L-dopa [extracellular] + leucine [cytosol] → L-dopa [cytosol] + leucine [extracellular]. Transport of 3, 4-Dihydroxy-L-Phenylalanine by Lat1 in Association with 4F2Hc, Across the Apical Surface of the Membranes, encoded by SLC7A5 or SLC3A2.
- L-dopa [cytosol] → L-dopa [extracellular]. HMR_8081, encoded by SLC16A10.
- L-dopa [extracellular] → L-dopa [cytosol]. 3, 4-Dihydroxy-L-Phenylalanine Transport, encoded by SLC16A10.
- L-dopa [cytosol] → L-dopa [extracellular]. 3, 4-Dihydroxy-L-Phenylalanine Transport (reversible), encoded by SLC16A10.
- L-dopa [extracellular] → L-dopa [cytosol]. (reversible), encoded by SLC16A10.
- leucine [extracellular] + phenylalanine [cytosol] → leucine [cytosol] + phenylalanine [extracellular]. Transport of L-Leucine and L-Phenylalanine l by Lat2, encoded by SLC7A8 or SLC3A2.
- cystine [extracellular] + leucine [cytosol] → cystine [cytosol] + leucine [extracellular]. Transport of L-Cystine in Exchange of L-Leucine by B0, +At Transporter, encoded by SLC7A9 or SLC3A1.
- chloride [extracellular] + leucine [extracellular] + Na+ [extracellular] → chloride [cytosol] + leucine [cytosol] + Na+ [cytosol]. Leucine Transport by B0At3, encoded by CLTRN.
- leucine [cytosol] + kynurenine [extracellular] → kynurenine [cytosol] + leucine [extracellular]. Transport of L-Kynurenine (EC 5.1.3.1), encoded by SLC43A1.
- kynurenine [cytosol] → kynurenine [extracellular]. Transport of L-Kynurenine (reversible), encoded by SLC43A1 or SLC43A2.
- kynurenine [extracellular] → kynurenine [cytosol]. Transport of L-Kynurenine, encoded by SLC43A1 or SLC43A2.
- kynurenine [cytosol] + phenylalanine [extracellular] → phenylalanine [cytosol] + kynurenine [extracellular]. Transport of L-Kynurenine (reversible), encoded by SLC7A8.
- phenylalanine [cytosol] + kynurenine [extracellular] → kynurenine [cytosol] + phenylalanine [extracellular]. Transport of L-Kynurenine, encoded by SLC7A8.
- kynurenine [cytosol] + leucine [extracellular] → leucine [cytosol] + kynurenine [extracellular]. Transport of L-Kynurenine (reversible) (EC 5.1.3.1), encoded by SLC43A1.
- alanine [extracellular] + leucine [cytosol] → alanine [cytosol] + leucine [extracellular]. (reversible), encoded by SLC7A5.
- leucine [extracellular] → leucine [cytosol]. (reversible), encoded by SLC7A2 or SLC7A8 or SLC7A5 or SLC36A1 or SLC7A1 or SLC43A1 or SLC7A7 or SLC7A3 or SLC43A2 or SLC3A2.
- asparagine [extracellular] + leucine [cytosol] → asparagine [cytosol] + leucine [extracellular]. (reversible), encoded by SLC7A5.
- leucine [extracellular] + serine [cytosol] → leucine [cytosol] + serine [extracellular]. (reversible), encoded by SLC7A5.
- leucine [cytosol] → leucine [extracellular]. Transport of L-Leucine  via Diffusion (reversible) (EC 1.1.1.27), encoded by SLC43A1 or SLC43A2.
- leucine [extracellular] + tryptophan [cytosol] → leucine [cytosol] + tryptophan [extracellular]. (reversible), encoded by SLC7A5.
- leucine [cytosol] + proline [extracellular] → leucine [extracellular] + proline [cytosol]. Amino Acid-Polyamine-Organocation (Apc) Tcdb:2.A.3.8.1 (reversible), encoded by SLC7A5.
- leucine [extracellular] + phenylalanine [cytosol] → leucine [cytosol] + phenylalanine [extracellular]. (reversible), encoded by SLC7A5 or ABCA1.
- leucine [cytosol] + valine [extracellular] → leucine [extracellular] + valine [cytosol]. Amino Acid-Polyamine-Organocation (Apc) Tcdb:2.A.3.8.1 (reversible), encoded by SLC7A5.
- leucine [extracellular] + tyrosine [cytosol] → leucine [cytosol] + tyrosine [extracellular]. (reversible), encoded by SLC7A5.
- leucine [cytosol] + threonine [extracellular] → leucine [extracellular] + threonine [cytosol]. Amino Acid-Polyamine-Organocation (Apc) Tcdb:2.A.3.8.1 (reversible), encoded by SLC7A5.
- leucine [extracellular] + proline [cytosol] → leucine [cytosol] + proline [extracellular]. (reversible), encoded by SLC7A5.
- leucine [cytosol] + phenylalanine [extracellular] → leucine [extracellular] + phenylalanine [cytosol]. Transport of L-Leucine and L-Phenylalanine l by Lat2  (reversible), encoded by SLC7A8 or SLC3A2.
- leucine [extracellular] + valine [cytosol] → leucine [cytosol] + valine [extracellular]. (reversible), encoded by SLC7A5.
- 2 leucine [cytosol] + 8.81461e-07 prot_P28838 [extracellular] → H2O [cytosol] + Leucylleucine [cytosol]. Hydrolysis of Leucylleucine (reversible) (No1), encoded by LAP3.
- H2O [cytosol] + Leucylleucine [cytosol] + 8.81461e-07 prot_P28838 [extracellular] → 2 leucine [cytosol]. Hydrolysis of Leucylleucine (No1), encoded by LAP3.
- Na+ [extracellular] + valine [extracellular] → Na+ [cytosol] + valine [cytosol]. HMR_5314, encoded by SLC6A15 or SLC6A19.
- valine [cytosol] → valine [extracellular]. HMR_5089, encoded by SLC7A2 or SLC7A8 or SLC7A5 or SLC36A1 or SLC7A1 or SLC43A1 or SLC7A7 or SLC7A3 or SLC43A2 or SLC3A2.
- serine [cytosol] + valine [extracellular] → serine [extracellular] + valine [cytosol]. HMR_5508, encoded by SLC7A5.
- Na+ [extracellular] + serine [extracellular] + tryptophan [cytosol] → Na+ [cytosol] + serine [cytosol] + tryptophan [extracellular]. HMR_5636, encoded by SLC7A6 or SLC7A5.
- Na+ [extracellular] + serine [cytosol] + tryptophan [extracellular] → Na+ [cytosol] + serine [extracellular] + tryptophan [cytosol]. HMR_5665, encoded by SLC7A6 or SLC7A5.
- Na+ [extracellular] + phenylalanine [cytosol] + serine [extracellular] → Na+ [cytosol] + phenylalanine [extracellular] + serine [cytosol]. HMR_5637, encoded by SLC7A6 or SLC7A5.
- Na+ [extracellular] + phenylalanine [extracellular] + tryptophan [cytosol] → Na+ [cytosol] + phenylalanine [cytosol] + tryptophan [extracellular]. HMR_5682, encoded by SLC7A6.
- phenylalanine [cytosol] + tyrosine [extracellular] → phenylalanine [extracellular] + tyrosine [cytosol]. HMR_5533, encoded by SLC7A5 or ABCA1.
- Na+ [extracellular] + phenylalanine [extracellular] + tyrosine [cytosol] → Na+ [cytosol] + phenylalanine [cytosol] + tyrosine [extracellular]. HMR_5683, encoded by SLC7A6.
- phenylalanine [cytosol] + valine [extracellular] → phenylalanine [extracellular] + valine [cytosol]. HMR_5538, encoded by SLC7A5 or ABCA1.
- Na+ [extracellular] + phenylalanine [extracellular] + proline [cytosol] → Na+ [cytosol] + phenylalanine [cytosol] + proline [extracellular]. HMR_5686, encoded by SLC7A6.
- phenylalanine [cytosol] + threonine [extracellular] → phenylalanine [extracellular] + threonine [cytosol]. HMR_5539, encoded by SLC7A5 or ABCA1.
- Na+ [extracellular] + phenylalanine [extracellular] + valine [cytosol] → Na+ [cytosol] + phenylalanine [cytosol] + valine [extracellular]. HMR_5688, encoded by SLC7A6.
- Na+ [extracellular] + phenylalanine [cytosol] + tryptophan [extracellular] → Na+ [cytosol] + phenylalanine [extracellular] + tryptophan [cytosol]. HMR_5667, encoded by SLC7A6 or SLC7A5.
- Na+ [extracellular] + phenylalanine [extracellular] + threonine [cytosol] → Na+ [cytosol] + phenylalanine [cytosol] + threonine [extracellular]. HMR_5689, encoded by SLC7A6.
- Na+ [extracellular] + phenylalanine [cytosol] + tyrosine [extracellular] → Na+ [cytosol] + phenylalanine [extracellular] + tyrosine [cytosol]. HMR_5698, encoded by SLC7A6.
- Na+ [extracellular] + ornithine [cytosol] + phenylalanine [extracellular] → Na+ [cytosol] + ornithine [extracellular] + phenylalanine [cytosol]. HMR_5859, encoded by SLC7A6.
- ornithine [extracellular] + serine [cytosol] → ornithine [cytosol] + serine [extracellular]. HMR_5942, encoded by SLC7A9 or SLC7A6 or SLC3A1.
- Na+ [extracellular] + ornithine [cytosol] + serine [extracellular] → Na+ [cytosol] + ornithine [extracellular] + serine [cytosol]. HMR_5844, encoded by SLC7A6.
- ornithine [extracellular] + tryptophan [cytosol] → ornithine [cytosol] + tryptophan [extracellular]. HMR_5944, encoded by SLC7A9 or SLC7A6 or SLC3A1.
- Na+ [extracellular] + ornithine [cytosol] + tryptophan [extracellular] → Na+ [cytosol] + ornithine [extracellular] + tryptophan [cytosol]. HMR_5854, encoded by SLC7A6.
- ornithine [extracellular] + phenylalanine [cytosol] → ornithine [cytosol] + phenylalanine [extracellular]. HMR_5945, encoded by SLC7A9 or SLC7A6 or SLC3A1.
- Na+ [extracellular] + ornithine [cytosol] + tyrosine [extracellular] → Na+ [cytosol] + ornithine [extracellular] + tyrosine [cytosol]. HMR_5864, encoded by SLC7A6.
- ornithine [extracellular] + tyrosine [cytosol] → ornithine [cytosol] + tyrosine [extracellular]. HMR_5946, encoded by SLC7A9 or SLC7A6 or SLC3A1.
- Na+ [extracellular] + ornithine [cytosol] + proline [extracellular] → Na+ [cytosol] + ornithine [extracellular] + proline [cytosol]. HMR_5879, encoded by SLC7A6.
- ornithine [extracellular] + proline [cytosol] → ornithine [cytosol] + proline [extracellular]. HMR_5949, encoded by SLC7A9 or SLC7A6 or SLC3A1.
- Na+ [extracellular] + ornithine [cytosol] + valine [extracellular] → Na+ [cytosol] + ornithine [extracellular] + valine [cytosol]. HMR_5889, encoded by SLC7A6.
- ornithine [extracellular] + valine [cytosol] → ornithine [cytosol] + valine [extracellular]. HMR_5951, encoded by SLC7A9 or SLC7A6 or SLC3A1.
- Na+ [extracellular] + ornithine [cytosol] + threonine [extracellular] → Na+ [cytosol] + ornithine [extracellular] + threonine [cytosol]. HMR_5894, encoded by SLC7A6.
- ornithine [extracellular] + threonine [cytosol] → ornithine [cytosol] + threonine [extracellular]. HMR_5952, encoded by SLC7A9 or SLC7A6 or SLC3A1.
- lysine [extracellular] + ornithine [cytosol] → lysine [cytosol] + ornithine [extracellular]. Y+Lat2 Utilized Transport, encoded by SLC7A6.
- lysine [cytosol] + Na+ [extracellular] + proline [extracellular] → lysine [extracellular] + Na+ [cytosol] + proline [cytosol]. HMR_5877, encoded by SLC7A6.
- lysine [extracellular] + proline [cytosol] → lysine [cytosol] + proline [extracellular]. HMR_5917, encoded by SLC7A9 or SLC7A6 or SLC3A1.
- lysine [cytosol] + Na+ [extracellular] + valine [extracellular] → lysine [extracellular] + Na+ [cytosol] + valine [cytosol]. HMR_5887, encoded by SLC7A6.
- lysine [extracellular] + valine [cytosol] → lysine [cytosol] + valine [extracellular]. HMR_5919, encoded by SLC7A9 or SLC7A6 or SLC3A1.
- lysine [cytosol] + Na+ [extracellular] + threonine [extracellular] → lysine [extracellular] + Na+ [cytosol] + threonine [cytosol]. HMR_5892, encoded by SLC7A6.
- lysine [extracellular] + threonine [cytosol] → lysine [cytosol] + threonine [extracellular]. HMR_5920, encoded by SLC7A9 or SLC7A6 or SLC3A1.
- lysine [cytosol] + ornithine [extracellular] → lysine [extracellular] + ornithine [cytosol]. Y+Lat2 Utilized Transport (reversible), encoded by SLC7A6.
- lysine [extracellular] + Na+ [extracellular] → lysine [cytosol] + Na+ [cytosol]. HMR_8917, encoded by SLC22A5.
- chloride [extracellular] + lysine [extracellular] + 2 Na+ [extracellular] → chloride [cytosol] + lysine [cytosol] + 2 Na+ [cytosol]. HMR_9596, encoded by SLC6A9.
- lysine [extracellular] + ornithine [cytosol] → lysine [cytosol] + ornithine [extracellular]. (reversible), encoded by SLC7A6 or SLC7A5.
- histidine [extracellular] + ornithine [cytosol] → histidine [cytosol] + ornithine [extracellular]. (reversible), encoded by SLC7A6 or SLC7A5.
- proline [cytosol] + threonine [extracellular] → proline [extracellular] + threonine [cytosol]. HMR_5565, encoded by SLC7A5.
- Na+ [extracellular] + proline [extracellular] + serine [cytosol] → Na+ [cytosol] + proline [cytosol] + serine [extracellular]. HMR_5740, encoded by SLC7A6.
- proline [cytosol] + tryptophan [extracellular] → proline [extracellular] + tryptophan [cytosol]. HMR_5527, encoded by SLC7A5 or ABCA1.
- Na+ [extracellular] + proline [extracellular] + tryptophan [cytosol] → Na+ [cytosol] + proline [cytosol] + tryptophan [extracellular]. HMR_5742, encoded by SLC7A6.
- proline [cytosol] + tyrosine [extracellular] → proline [extracellular] + tyrosine [cytosol]. HMR_5544, encoded by SLC7A5.
- Na+ [extracellular] + phenylalanine [cytosol] + proline [extracellular] → Na+ [cytosol] + phenylalanine [extracellular] + proline [cytosol]. HMR_5743, encoded by SLC7A6.
- phenylalanine [extracellular] → phenylalanine [cytosol]. Transport of L-Phenylalanine  via Diffusion (EC 3.1.3.18), encoded by SLC16A10 or SLC43A1 or SLC43A2.
- Na+ [extracellular] + phenylalanine [cytosol] + valine [extracellular] → Na+ [cytosol] + phenylalanine [extracellular] + valine [cytosol]. HMR_5773, encoded by SLC7A6.
- phenylalanine [extracellular] + tyrosine [cytosol] → phenylalanine [cytosol] + tyrosine [extracellular]. Amino Acid-Polyamine-Organocation (Apc) Tcdb:2.A.3.8.1, encoded by SLC7A5.
- Na+ [extracellular] + phenylalanine [cytosol] + threonine [extracellular] → Na+ [cytosol] + phenylalanine [extracellular] + threonine [cytosol]. HMR_5788, encoded by SLC7A6.
- phenylalanine [extracellular] + proline [cytosol] → phenylalanine [cytosol] + proline [extracellular]. Amino Acid-Polyamine-Organocation (Apc) Tcdb:2.A.3.8.1, encoded by SLC7A5.
- methionine [extracellular] + phenylalanine [cytosol] → methionine [cytosol] + phenylalanine [extracellular]. (reversible), encoded by SLC7A5.
- methionine [cytosol] → methionine [extracellular]. L-Methionine Transport via Diffusion (Extracellular to Cytosol) (reversible) (EC 6.2.1.4), encoded by SLC43A1 or SLC43A2.
- methionine [extracellular] + tyrosine [cytosol] → methionine [cytosol] + tyrosine [extracellular]. Amino Acid-Polyamine-Organocation (Apc) Tcdb:2.A.3.8.1, encoded by SLC7A5.
- methionine [cytosol] + tryptophan [extracellular] → methionine [extracellular] + tryptophan [cytosol]. Amino Acid-Polyamine-Organocation (Apc) Tcdb:2.A.3.8.1 (reversible), encoded by SLC7A5.
- methionine [extracellular] + proline [cytosol] → methionine [cytosol] + proline [extracellular]. Amino Acid-Polyamine-Organocation (Apc) Tcdb:2.A.3.8.1, encoded by SLC7A5.
- methionine [cytosol] + phenylalanine [extracellular] → methionine [extracellular] + phenylalanine [cytosol]. Amino Acid-Polyamine-Organocation (Apc) Tcdb:2.A.3.8.1 (reversible), encoded by SLC7A5.
- methionine [extracellular] + valine [cytosol] → methionine [cytosol] + valine [extracellular]. Amino Acid-Polyamine-Organocation (Apc) Tcdb:2.A.3.8.1, encoded by SLC7A5.
- methionine [cytosol] + tyrosine [extracellular] → methionine [extracellular] + tyrosine [cytosol]. Amino Acid-Polyamine-Organocation (Apc) Tcdb:2.A.3.8.1 (reversible), encoded by SLC7A5.
- methionine [extracellular] + threonine [cytosol] → methionine [cytosol] + threonine [extracellular]. Amino Acid-Polyamine-Organocation (Apc) Tcdb:2.A.3.8.1, encoded by SLC7A5.
- methionine [cytosol] + proline [extracellular] → methionine [extracellular] + proline [cytosol]. Amino Acid-Polyamine-Organocation (Apc) Tcdb:2.A.3.8.1 (reversible), encoded by SLC7A5.
- chloride [extracellular] + methionine [extracellular] + Na+ [extracellular] → chloride [cytosol] + methionine [cytosol] + Na+ [cytosol]. Methionine Transport by B0At3, encoded by CLTRN.
- methionine [cytosol] + valine [extracellular] → methionine [extracellular] + valine [cytosol]. Amino Acid-Polyamine-Organocation (Apc) Tcdb:2.A.3.8.1 (reversible), encoded by SLC7A5.
- methionine [extracellular] + serine [cytosol] → methionine [cytosol] + serine [extracellular]. (reversible), encoded by SLC7A5.
- methionine [cytosol] + threonine [extracellular] → methionine [extracellular] + threonine [cytosol]. Amino Acid-Polyamine-Organocation (Apc) Tcdb:2.A.3.8.1 (reversible), encoded by SLC7A5.
- methionine [extracellular] + tryptophan [cytosol] → methionine [cytosol] + tryptophan [extracellular]. (reversible), encoded by SLC7A5.
- Na+ [extracellular] + tryptophan [extracellular] → Na+ [cytosol] + tryptophan [cytosol]. HMR_5317, encoded by SLC6A19.
- tryptophan [cytosol] → tryptophan [extracellular]. HMR_5080, encoded by SLC7A2 or SLC7A8 or SLC7A5 or SLC16A10 or SLC36A1 or SLC7A1 or SLC43A1 or SLC7A7 or SLC7A3 or SLC43A2 or SLC3A2.
- Na+ [extracellular] + tryptophan [extracellular] + tyrosine [cytosol] → Na+ [cytosol] + tryptophan [cytosol] + tyrosine [extracellular]. HMR_5668, encoded by SLC7A6 or SLC7A5.
- tryptophan [cytosol] + tyrosine [extracellular] → tryptophan [extracellular] + tyrosine [cytosol]. HMR_5524, encoded by SLC7A5.
- Na+ [extracellular] + proline [cytosol] + tryptophan [extracellular] → Na+ [cytosol] + proline [extracellular] + tryptophan [cytosol]. HMR_5671, encoded by SLC7A6 or SLC7A5.
- Na+ [extracellular] + proline [extracellular] + tyrosine [cytosol] → Na+ [cytosol] + proline [cytosol] + tyrosine [extracellular]. HMR_5744, encoded by SLC7A6.
- proline [cytosol] + valine [extracellular] → proline [extracellular] + valine [cytosol]. HMR_5564, encoded by SLC7A5.
- Na+ [extracellular] + proline [extracellular] + valine [cytosol] → Na+ [cytosol] + proline [cytosol] + valine [extracellular]. HMR_5748, encoded by SLC7A6.
- Na+ [extracellular] + proline [cytosol] + serine [extracellular] → Na+ [cytosol] + proline [extracellular] + serine [cytosol]. HMR_5641, encoded by SLC7A6 or SLC7A5.
- Na+ [extracellular] + proline [extracellular] + threonine [cytosol] → Na+ [cytosol] + proline [cytosol] + threonine [extracellular]. HMR_5749, encoded by SLC7A6.
- Na+ [extracellular] + proline [cytosol] + tyrosine [extracellular] → Na+ [cytosol] + proline [extracellular] + tyrosine [cytosol]. HMR_5701, encoded by SLC7A6.
- H+ [extracellular] + proline [extracellular] → H+ [cytosol] + proline [cytosol]. HMR_6373, encoded by SLC36A1 or SLC36A4.
- Na+ [extracellular] + proline [cytosol] + valine [extracellular] → Na+ [cytosol] + proline [extracellular] + valine [cytosol]. HMR_5777, encoded by SLC7A6.
- proline [extracellular] + valine [cytosol] → proline [cytosol] + valine [extracellular]. Amino Acid-Polyamine-Organocation (Apc) Tcdb:2.A.3.8.1, encoded by SLC7A5.
- Na+ [extracellular] + proline [cytosol] + threonine [extracellular] → Na+ [cytosol] + proline [extracellular] + threonine [cytosol]. HMR_5792, encoded by SLC7A6.
- proline [extracellular] + threonine [cytosol] → proline [cytosol] + threonine [extracellular]. Amino Acid-Polyamine-Organocation (Apc) Tcdb:2.A.3.8.1, encoded by SLC7A5.
- aspartate [extracellular] + Na+ [extracellular] + proline [cytosol] → aspartate [cytosol] + Na+ [cytosol] + proline [extracellular]. Aspartate Intake by System Asct-1 Transporter, encoded by SLC1A4.
- chloride [extracellular] + 2 Na+ [extracellular] + proline [extracellular] → chloride [cytosol] + 2 Na+ [cytosol] + proline [cytosol]. Transport of L-Proline by the Apical Imino Amino Acid Transporters, encoded by SLC6A20 or CLTRN.
- glutamate [extracellular] + Na+ [extracellular] + proline [cytosol] → glutamate [cytosol] + Na+ [cytosol] + proline [extracellular]. Glutamate Intake by System Asct-1 Transporter, encoded by SLC1A4.
- cystine [extracellular] + glutamate [cytosol] → cystine [cytosol] + glutamate [extracellular]. HMR_4931, encoded by SLC7A11 or SLC3A2.
- glutamate [extracellular] + H+ [extracellular] + K+ [cytosol] + 3 Na+ [extracellular] → glutamate [cytosol] + H+ [cytosol] + K+ [extracellular] + 3 Na+ [cytosol]. HMR_4932, encoded by SLC1A3 or SLC1A6 or SLC1A1 or SLC1A2 or SLC1A7.
- ATP [cytosol] + glutamate [cytosol] + H2O [cytosol] → ADP [cytosol] + glutamate [extracellular] + Pi [cytosol]. HMR_5332, encoded by SLC17A6 or SLC17A7 or SLC17A8.
- glutamate [extracellular] + Na+ [extracellular] → glutamate [cytosol] + Na+ [cytosol]. HMR_5330, encoded by SLC1A3 or SLC1A6 or SLC1A1 or SLC1A2 or SLC1A7 or SLC6A19 or SLC25A20.
- ATP [cytosol] + glutamate [cytosol] + H2O [cytosol] → ADP [cytosol] + glutamate [extracellular] + H+ [cytosol] + Pi [cytosol]. L-Glutamate Secretion via Secretory Vesicle (ATP Driven) (EC 2.7.2.11), encoded by SLC17A6 or SLC17A7 or SLC17A8.
- chloride [extracellular] + glutamate [extracellular] + Na+ [extracellular] → chloride [cytosol] + glutamate [cytosol] + Na+ [cytosol]. Glutamate Transport by B0At3, encoded by CLTRN.
- glutamate [cytosol] + orotate [extracellular] → glutamate [extracellular] + orotate [cytosol]. Orotate-Glutamate Antiport (EC 3.1.1.31), encoded by SLC22A7.
- glutamate [extracellular] + orotate [cytosol] → glutamate [cytosol] + orotate [extracellular]. Orotate-Glutamate Antiport (reversible) (EC 3.1.1.31), encoded by SLC22A7.
- proline [extracellular] → proline [cytosol]. Transport of Proline via Pat4, encoded by SLC36A4.
- alanine [extracellular] + proline [cytosol] → alanine [cytosol] + proline [extracellular]. (reversible), encoded by SLC7A5.
- proline [extracellular] + serine [cytosol] → proline [cytosol] + serine [extracellular]. (reversible), encoded by SLC7A5.
- methionine [extracellular] + proline [cytosol] → methionine [cytosol] + proline [extracellular]. (reversible), encoded by SLC7A5.
- proline [extracellular] + tryptophan [cytosol] → proline [cytosol] + tryptophan [extracellular]. (reversible), encoded by SLC7A5 or ABCA1.
- phenylalanine [extracellular] + proline [cytosol] → phenylalanine [cytosol] + proline [extracellular]. (reversible), encoded by SLC7A5 or ABCA1.
- phenylalanine [cytosol] → phenylalanine [extracellular]. Transport of L-Phenylalanine  via Diffusion (reversible) (EC 3.1.3.18), encoded by SLC16A10 or SLC43A1 or SLC43A2.
- phenylalanine [extracellular] + valine [cytosol] → phenylalanine [cytosol] + valine [extracellular]. Amino Acid-Polyamine-Organocation (Apc) Tcdb:2.A.3.8.1, encoded by SLC7A5.
- phenylalanine [cytosol] + tyrosine [extracellular] → phenylalanine [extracellular] + tyrosine [cytosol]. Amino Acid-Polyamine-Organocation (Apc) Tcdb:2.A.3.8.1 (reversible), encoded by SLC7A5.
- phenylalanine [extracellular] + threonine [cytosol] → phenylalanine [cytosol] + threonine [extracellular]. Amino Acid-Polyamine-Organocation (Apc) Tcdb:2.A.3.8.1, encoded by SLC7A5.
- phenylalanine [cytosol] + proline [extracellular] → phenylalanine [extracellular] + proline [cytosol]. Amino Acid-Polyamine-Organocation (Apc) Tcdb:2.A.3.8.1 (reversible), encoded by SLC7A5.
- chloride [extracellular] + 2 Na+ [extracellular] + phenylalanine [extracellular] → chloride [cytosol] + 2 Na+ [cytosol] + phenylalanine [cytosol]. Transport of L-Phenylalanine by Atb0 Transporter, encoded by SLC6A14.
- phenylalanine [cytosol] + valine [extracellular] → phenylalanine [extracellular] + valine [cytosol]. Amino Acid-Polyamine-Organocation (Apc) Tcdb:2.A.3.8.1 (reversible), encoded by SLC7A5.
- chloride [extracellular] + Na+ [extracellular] + phenylalanine [extracellular] → chloride [cytosol] + Na+ [cytosol] + phenylalanine [cytosol]. Phenylalanine Transport by B0At3, encoded by CLTRN.
- phenylalanine [cytosol] + threonine [extracellular] → phenylalanine [extracellular] + threonine [cytosol]. Amino Acid-Polyamine-Organocation (Apc) Tcdb:2.A.3.8.1 (reversible), encoded by SLC7A5.
- phenylalanine [extracellular] → phenylalanine [cytosol]. (reversible), encoded by SLC7A2 or SLC7A8 or SLC7A5 or SLC16A10 or SLC36A1 or SLC7A1 or SLC43A1 or SLC7A7 or SLC7A3 or SLC43A2 or SLC3A2.
- phenylalanine [extracellular] + serine [cytosol] → phenylalanine [cytosol] + serine [extracellular]. (reversible), encoded by SLC7A5.
- Na+ [extracellular] + serine [extracellular] + tyrosine [cytosol] → Na+ [cytosol] + serine [cytosol] + tyrosine [extracellular]. HMR_5638, encoded by SLC7A6 or SLC7A5.
- Na+ [extracellular] + serine [cytosol] + tyrosine [extracellular] → Na+ [cytosol] + serine [extracellular] + tyrosine [cytosol]. HMR_5695, encoded by SLC7A6.